# Vitamin B6 metabolism - Desulfuromonas sp. AOP6
KEGG pathway dep00750
Organism: Desulfuromonas sp. AOP6 (Prokaryotes > Bacteria > Thermodesulfobacteriota > Desulfuromonas)
Projected from a reference pathway through KEGG orthologs, so not all of it need apply to this organism.
Class: Metabolism > Metabolism of cofactors and vitamins

Reactions
  O-Phospho-4-hydroxy-L-threonine => 2-Amino-3-oxo-4-phosphonooxybutyrate. O-Phospho-4-hydroxy-L-threonine + NAD+ <=> 2-Amino-3-oxo-4-phosphonooxybutyrate + NADH + H+ (R05681, EC 1.1.1.262). Catalysed by 4-hydroxythreonine-4-phosphate dehydrogenase: pdxA (AOP6_2973).
  2-Amino-3-oxo-4-phosphonooxybutyrate => 3-Amino-2-oxopropyl phosphate. 2-Amino-3-oxo-4-phosphonooxybutyrate <=> 3-Amino-2-oxopropyl phosphate + CO2 (R07406, EC 1.1.1.262). Catalysed by 4-hydroxythreonine-4-phosphate dehydrogenase: pdxA.
  3-Amino-2-oxopropyl phosphate => Pyridoxine phosphate. 3-Amino-2-oxopropyl phosphate + 1-Deoxy-D-xylulose 5-phosphate <=> Pyridoxine phosphate + Orthophosphate + 2 H2O (R05838, EC 2.6.99.2). Catalysed by pyridoxine 5-phosphate synthase: pdxJ (AOP6_2198).
  O-Phospho-4-hydroxy-L-threonine => 4-Hydroxy-L-threonine. O-Phospho-4-hydroxy-L-threonine + H2O <=> 4-Hydroxy-L-threonine + Orthophosphate (R05086, EC 4.2.3.1). Catalysed by threonine synthase: thrC (AOP6_1235).
